Alanine and Aspartate Metabolism in an organism or community that the file does not name
Subsystem of ML_bin_25_pep (JianfengLiu1/Biohydrogen_GEMs_iMeta), a genome-scale metabolic model of an organism or community that the file does not name. It holds 6 reactions and 10 genes.
The model file names no subsystems; reactions are grouped by the subsystem or pathway that their identifiers have in BiGG, VMH, KEGG or MetaCyc, so a group may be only a fragment of its pathway.

reaction | equation | compartment | EC | gene rule | PMID
ALAR: Alanine racemase | L-Alanine <-> D-Alanine | cytosol | 5.1.1.1 | ML_bin_25_GM001080 or ML_bin_25_GM002196 | -
ALATA_L: L-alanine transaminase | 2-Oxoglutarate + L-Alanine <-> L-Glutamate + Pyruvate | cytosol | 2.6.1.2 | ML_bin_25_GM001871 | -
ASPTA: Aspartate transaminase | 2-Oxoglutarate + L-Aspartate <-> L-Glutamate + Oxaloacetate | cytosol | 2.6.1.1 | ML_bin_25_GM000268 or ML_bin_25_GM001871 or ML_bin_25_GM002735 | -
ASNN: L-asparaginase | L-Asparagine + H2O -> L-Aspartate + Ammonium | cytosol | 3.5.1.1, 3.5.1.38, 3.5.5.4 | ML_bin_25_GM001550 or ML_bin_25_GM002554 | -
ASNS1: Asparagine synthase (glutamine-hydrolysing) | L-Aspartate + ATP + L-Glutamine + H2O -> AMP + L-Asparagine + L-Glutamate + H+ + Diphosphate | cytosol | 6.3.5.4 | ML_bin_25_GM001118 or ML_bin_25_GM001662 | -
ASPO1: L-aspartate oxidase | L-Aspartate + H2O + O2 -> Hydrogen peroxide + Ammonium + Oxaloacetate | cytosol | 1.4.3.16, 1.4.3.2 | ML_bin_25_GM001015 | -

Genes: ML_bin_25_GM001080, ML_bin_25_GM002196, ML_bin_25_GM001871, ML_bin_25_GM001550, ML_bin_25_GM002554, ML_bin_25_GM001118, ML_bin_25_GM001662, ML_bin_25_GM001015, ML_bin_25_GM000268, ML_bin_25_GM002735